ModelinRefCondition_g3p (SystemsBioinformatics/cbmpy), a genome-scale metabolic model of an organism or community that the file does not name: subsystems with one or two reactions
The model file names no subsystems; reactions are grouped by the subsystem or pathway that their identifiers have in BiGG, VMH, KEGG or MetaCyc, so a group may be only a fragment of its pathway.

Nucleotide Metabolism
- ATP + Ammonium + UTP → ADP + 2 H+ + Phosphate + CTP in the cytosol. CTP synthase (NH3) (EC 6.3.4.2), no gene assigned.

Peptidoglycan biosynthesis
- Undecaprenyl-diphospho-N-acetylmuramoyl-(N-acetylglucosamine)-L-ala-D-glu-meso-2,6-diaminopimeloyl-D-ala-D-ala → H+ + Peptidoglycan subunit of Synechocystis sp. PCC8603 + Undecaprenyl diphosphate in the cytosol. Peptidoglycan subunit synthesis Synechocystis sp. PCC6803, no gene assigned.
- Peptidoglycan subunit of Synechocystis sp. PCC8603 [cytosol] → Peptidoglycan subunit of Synechocystis sp. PCC8603 [periplasm]. Flypase, no gene assigned.

Vitamin B6 metabolism
- O2 + Pyridoxine ⇌ Hydrogen peroxide + Pyridoxal in the cytosol. pyridoxine oxidase (EC 1.1.3.12, 1.4.3.5), no gene assigned.
- O2 + Pyridoxine 5'-phosphate ⇌ Hydrogen peroxide + Pyridoxal 5'-phosphate in the cytosol. pyridoxine 5'-phosphate oxidase, no gene assigned.

Butanoate metabolism
- H2O + NADP+ + Succinic semialdehyde ⇌ 2 H+ + NADPH + Succinate in the cytosol. succinate-semialdehyde dehydrogenase (NADP) reversible, no gene assigned.
- CO2 + H2O ⇌ H+ + Bicarbonate in the cytosol. HCO3 equilibration reaction (EC 4.2.1.1), no gene assigned.

Glyoxylate Metabolism
- ATP + (R)-Glycerate → ADP + H+ + 3-Phospho-D-glycerate in the cytosol. glycerate kinase (EC 2.7.1.31), no gene assigned.
- H+ + 2 Glyoxylate → CO2 + 2-Hydroxy-3-oxopropanoate in the cytosol. glyoxalate carboligase (EC 4.1.1.47), no gene assigned.

Cofactor biosynthesis: Vitamin B12
- H2O + S-Adenosyl-L-methionine + Precorrin 5 → H+ + Acetate + S-Adenosyl-L-homocysteine + Precorrin 6A in the cytosol. Precorrin 5 <=> Precorrin 6X (EC 2.1.1.152), no gene assigned.
- H+ + Precorrin 8 → Hydrogenobyrinate in the cytosol. precorrin-8X methylmutase (EC 5.4.99.61), no gene assigned.

Tetrahydrobiopterin
- 2-Amino-4-hydroxy-6-(erythro-1,2,3-trihydroxypropyl)dihydropteridine triphosphate → Inorganic triphosphate + 6-Pyruvoyl-5,6,7,8-tetrahydropterin in the cytosol. 6-pyruvoyltetrahydropterin synthase (EC 4.2.3.12), no gene assigned.

ROS Detoxification
- 2 Hydrogen peroxide → O2 + 2 H2O in the cytosol. catalase (EC 1.11.1.21, 1.11.1.6), no gene assigned.

Heme Degradation
- 5 H+ + 3 O2 + 3 NADPH + Protoheme → 3 H2O + 3 NADP+ + Biliverdin + Fe2+ + Carbon monoxide in the cytosol. Heme oxygenase 1 (EC 1.14.99.3), no gene assigned.
- H+ + NADPH + Biliverdin → NADP+ + Bilirubin in the cytosol. Nad(p)h biliverdin reductase (EC 1.3.1.24), no gene assigned.

PHB byosynthesis
- H+ + NADPH + Acetoacetyl-CoA → NADP+ + (R)-3-Hydroxybutyryl-CoA in the cytosol. acetoacetyl CoA reductase (EC 1.1.1.36), no gene assigned.
- (R)-3-Hydroxybutyryl-CoA + Growing PHB granule → CoA + PHB granule in the cytosol. PHB synthetasa, no gene assigned.

Respiration
- ATP + Diphosphate ⇌ ADP + Inorganic triphosphate in the cytosol. polyphosphate kinase, no gene assigned.

Carbon fixation
- O2 + D-Ribulose 1,5-bisphosphate → 2 H+ + 3-Phospho-D-glycerate + 2-Phosphoglycolate in the cytosol. Ribulose-bisphosphate carboxylase (EC 1.13.11, 4.1.1.39), no gene assigned.

TCA cycle
- NAD+ + Dihydrolipoamide ⇌ H+ + NADH + Lipoamide in the cytosol. Pyruvate dehydrogenase (dihydrolipoamide dehydrogenase) reversible (EC 1.8.1, 1.8.1.4), no gene assigned.

Amino Acid Metabolism
- NAD+ + H2O + L-Glutamate 5-semialdehyde → 2 H+ + NADH + L-Glutamate in the cytosol. puta3 (EC 1.2.1.88, 1.5.1.12), no gene assigned.

Sulfur Cysteine and methionine metabolism
- 8 H+ + 6 Reduced ferredoxin + Sulfite → 3 H2O + 6 Oxidized ferredoxin + Hydrogen sulfide in the cytosol. ferredoxin-sulfite reductase (EC 1.8.7.1), no gene assigned.

Nucleotides
- ATP + dIDP ⇌ ADP + dITP in the cytosol. nucleoside-diphosphate kinase (ATP_dIDP) (EC 2.7.4.6), no gene assigned.
- ATP + H+ + Sulfate → Diphosphate + Adenosine 5'-phosphosulfate in the cytosol. sulfate adenylyltransferase (EC 2.7.7.4), no gene assigned.

cyanophycin metabolism
- 2 H2O + Cyanophycin (multi-Larginyl-poli [L--aspartic acid]) polimer (n+2) → L-Aspartate + L-Arginine + Cyanophycin (multi-Larginyl-poli [L--aspartic acid]) polimer (n) in the cytosol. Cyanophycinase, no gene assigned.
- 2 ATP + L-Aspartate + L-Arginine + Cyanophycin (multi-Larginyl-poli [L--aspartic acid]) polimer (n) → 2 ADP + 2 H+ + 2 Phosphate + Cyanophycin (multi-Larginyl-poli [L--aspartic acid]) polimer (n+2) in the cytosol. Cyanophycin sinthetase, no gene assigned.

Central Metabolism
- FAD [cytosol] + Glycerol 3-phosphate [cytosol] → Dihydroxyacetone phosphate [cytosol] + FADH2 [extracellular space]. glycerol-3-phosphate dehydrogenase (FAD) (EC 1.1.5.3, 1.1.99.5), no gene assigned.
- CO2 + H2O + D-Ribulose 1,5-bisphosphate → 2 H+ + 2 3-Phospho-D-glycerate in the cytosol. ribulose-bisphosphate carboxylase (EC 4.1.1.39), no gene assigned.

Steroid biosynthesis
- Squalene → Diploptene in the cytosol. squalene mutase (cyclizing) (EC 5.4.99.17), no gene assigned.
- H2O + Squalene → Diplopterol in the cytosol. squalene mutase (cyclizing) (EC 4.2.1.129), no gene assigned.

Purine metabolism
- ATP + IDP ⇌ ADP + ITP in the cytosol. nucleoside-diphosphate kinase (ATP_IDP) (EC 2.7.4.6), no gene assigned.
- Diphosphate + 5-Amino-1-(5-Phospho-D-ribosyl)imidazole-4-carboxamide ⇌ 5-Phospho-alpha-D-ribose 1-diphosphate + C04051 in the cytosol. adenine phosphoribosyltransferase (EC 2.4.2.7), no gene assigned.

Sterol Metabolism
- H+ + NADPH + 2 Farnesyl diphosphate → NADP+ + 2 Diphosphate + Squalene in the cytosol. Squalene synthase (EC 2.5.1.21), no gene assigned.

beta-Alanine metabolism
- NAD+ + H2O + beta-Aminopropion aldehyde → 2 H+ + NADH + beta-Alanine in the cytosol. beta-Aminopropion aldehyde_NAD+ oxidoreductase, no gene assigned.

Pyridoxine Metabolism
- 0.5 O2 + 2 H2O + Ammonium + Pyridoxal ⇌ 2 Hydrogen peroxide + Pyridoxamine in the cytosol. pyridoxal oxidase (EC 1.4.3.5), no gene assigned.

NAD Metabolism
- H+ + 5-Phospho-alpha-D-ribose 1-diphosphate + Nicotinamide → Diphosphate + NMN in the cytosol. NMN synthetase (EC 2.4.2.12), no gene assigned.
- ATP + H2O + L-Glutamine + Deamino-NAD+ → H+ + NAD+ + Diphosphate + L-Glutamate + AMP in the cytosol. NAD synthase (glutamine-hydrolysing) (EC 6.3.5.1), no gene assigned.

Pyrimidine metabolism
- H+ + Phosphoenolpyruvate + IDP → Pyruvate + ITP in the cytosol. pyruvate kinase(5) (EC 2.7.1.40), no gene assigned.
- H+ + H2O + CTP → Ammonium + UTP in the cytosol. dCTP deaminase (EC 3.5.4.13), no gene assigned.

Hydrogen production
- H+ + NADPH ⇌ NADP+ + H2 in the cytosol. Bidirectional [NiFe] Hydrogenase (EC 1.12.1.3, 1.12.1.5), no gene assigned.

Gluconeogenesis
- H+ + Pyruvate + Lipoamide → CO2 + S-Acetyldihydrolipoamide in the cytosol. pyruvate dehydrogenase (lipoamide) (EC 1.2.4.1), no gene assigned.
- CoA + S-Acetyldihydrolipoamide ⇌ Acetyl-CoA + Dihydrolipoamide in the cytosol. pyruvate dehydrogenase (dihydrolipoamide) reversible (EC 2.3.1.12, 2.3.1.168), no gene assigned.

Glycine, serine, alanine, and threonine metabolism
- ATP + L-Aspartate → ADP + 4-Phospho-L-aspartate in the cytosol. aspartate kinase, irreversible, no gene assigned.
- NAD+ + L-Homoserine ⇌ H+ + NADH + L-Aspartate 4-semialdehyde in the cytosol. homoserine dehydrogenase (NADH), no gene assigned.

Polyprenyl Metabolism
- Farnesyl diphosphate + 7 Isopentenyl diphosphate → 7 Diphosphate + all trans Decaprenyl diphosphate in the cytosol. decaprenyl synthase (EC 2.5.1.91), no gene assigned.
- Isopentenyl diphosphate + all trans Decaprenyl diphosphate → Diphosphate + Undecaprenyl diphosphate in the cytosol. undecaprenyl-diphosphate synthase, no gene assigned.

Phenylalanine metabolism
- O2 + Phenylpyruvate → CO2 + 2-Hydroxyphenylacetate in the cytosol. Phenylpyruvate_oxygen oxidoreductase (hydroxylating,decarboxylating) (EC 1.13.11.27), no gene assigned.

Transport, Outer Membrane
- Bicarbonate [extracellular space] ⇌ Bicarbonate [periplasm]. Bicarbonate transport via diffusion (extracellular to periplasm), no gene assigned.

Glycogen and sucrose metabolism
- D-Fructose 6-phosphate + UDPglucose → H+ + UDP + Sucrose 6-phosphate in the cytosol. sucrose phosphate synthase (EC 2.4.1.14), no gene assigned.
- H2O + Sucrose 6-phosphate → Phosphate + Sucrose in the cytosol. sucrose-phosphate phosphatase (EC 3.1.3.24), no gene assigned.

Tyrosine metabolism
- H+ + 3,4-Dihydroxymandelaldehyde + NADH ⇌ 3,4-Dihydroxyphenylethyleneglycol + NAD+ in the cytosol. 3,4-Dihydroxyphenylethyleneglycol_NAD+ oxidoreductase (EC 1.1.1.1), no gene assigned.
- 3-(4-Hydroxyphenyl)pyruvate + O2 → CO2 + Homogentisate in the cytosol. 4-Hydroxyphenylpyruvate_oxygen oxidoreductase (EC 1.13.11.27), no gene assigned.

Cholesterol metabolism
- Farnesyl diphosphate + Isopentenyl diphosphate → Diphosphate + Geranylgeranyl diphosphate in the cytosol. farnesyltranstransferase (EC 2.5.1.29), no gene assigned.

Thiamin Biosynthesis
- Oxidized ferredoxin + L-Cysteine + L-Tyrosine + 1-deoxy-D-xylulose → H+ + CO2 + H2O + Pyruvate + Ammonium + Reduced ferredoxin + 4-Hydroxy-benzyl alcohol + 4-Methyl-5-(2-hydroxyethyl)-thiazole in the cytosol. thiazole synthesis from xylulose, no gene assigned.

Thiamine metabolism
- 2 H+ + 5-amino-1-(5-phospho-D-ribosyl)imidazole → Phosphate + 4-Amino-5-hydroxymethyl-2-methylpyrimidine + Glycolaldehyde in the cytosol. 4-amino-5-hydroxymethyl-2-methylpyrimidine synthetase, no gene assigned.

CoA Biosynthesis
- ATP + L-Cysteine + D-4'-Phosphopantothenate → H+ + Diphosphate + AMP + N-((R)-4-Phosphopantothenoyl)-L-cysteine in the cytosol. 4'-Phosphopantothenate:L-cysteine ligase (EC 6.3.2, 6.3.2.5), no gene assigned.

Transport, extracellular
- Carbon monoxide [extracellular space] ⇌ Carbon monoxide [periplasm]. co transport via diffusion (extracellular to periplasm), no gene assigned.

Urea cycle/amino group metabolism
- H2O + L-Arginine → Urea + Ornithine in the cytosol. arginase (EC 3.5.3.1), no gene assigned.

Calvin cycle/Pentose phosphate pathway
- ATP + D-Ribulose 5-phosphate → ADP + H+ + D-Ribulose 1,5-bisphosphate in the cytosol. phosphoribulokinase (EC 2.7.1.19), no gene assigned.

Folate biosynthesis
- Dihydroneopterin → Glycolaldehyde + 2-Amino-4-hydroxy-6-hydroxymethyl-7,8-dihydropteridine in the cytosol. dihydroneopterin aldolase, no gene assigned.
- 4-Aminobenzoate + 2-Amino-4-hydroxy-6-hydroxymethyl-7,8-dihydropteridine → H2O + Dihydropteroate in the cytosol. Dihydropteroate synthase, no gene assigned.

Biomass and maintenance functions
- ATP + H2O → ADP + Phosphate + H+ in the cytosol. Nucleoside-triphosphatase (ATP) (EC 3.6.1.15, 3.6.1.3, 3.6.1.5), no gene assigned.

Galactose metabolism
- H+ + UTP + D-Glucose 1-phosphate ⇌ Diphosphate + UDPglucose in the cytosol. UTP-glucose-1-phosphate uridylyltransferase, no gene assigned.
- ATP + D-Galactose → ADP + H+ + alpha-D-Galactose 1-phosphate in the cytosol. galactokinase, no gene assigned.

IMP Biosynthesis
- CO2 + 5-amino-1-(5-phospho-D-ribosyl)imidazole ⇌ H+ + 5-amino-1-(5-phospho-D-ribosyl)imidazole-4-carboxylate in the cytosol. phosphoribosylaminoimidazole carboxylase (EC 4.1.1.21), no gene assigned.

Transport, ABC system
- ATP [cytosol] + H2O [cytosol] + Urea [periplasm] → ADP [cytosol] + H+ [cytosol] + Phosphate [cytosol] + Urea [cytosol]. Urea transport via ABC system (periplasm), no gene assigned.

Vitamin B12 metabolism
- H+ + L-Threonine O-3-phosphate → CO2 + D-1-Aminopropan-2-ol O-phosphate in the cytosol. threonine-phosphate decarboxylase, no gene assigned.

COA SYNTHESIS
- ATP + H+ + Pantetheine 4'-phosphate ⇌ Diphosphate + Dephospho-CoA in the cytosol. pantetheine-phosphate adenylyltransferase, no gene assigned.

Tryptophan metabolism
- NAD+ + H2O + Indole-3-acetaldehyde → 2 H+ + NADH + Indole-3-acetate in the cytosol. aldehyde dehydrogenase (indole-3-acetaldehyde, NAD) (EC 1.2.1.3), no gene assigned.

Peptidoglycan Metabolism
- ATP + D-Alanyl-D-alanine + Reduced ferredoxin + UDP-N-acetylmuramoyl-L-alanyl-gamma-D-glutamyl-L-lysine → ADP + Phosphate + Oxidized ferredoxin + UDP-N-acetylmuramoyl-L-alanyl-gamma-D-glutamyl-L-lysyl-D-alanyl-D-alanine in the cytosol. UDP-N-acetylmuramoyl-L-alanyl-D-glutamyl-L-lysyl-D-alanyl-D-alanine synthetase (gamma-glutamate) (EC 6.3.2.10), no gene assigned.

Glutathione metabolism
- Hydrogen peroxide + 2 Reduced glutathione ⇌ 2 H2O + Oxidized glutathione in the cytosol. glutathione peridoxase, no gene assigned.
- H2O + Reduced glutathione → L-Glutamate + Cys-Gly in the cytosol. glutathione hydralase (periplasmic) (EC 3.4.19, 3.4.19.13), no gene assigned.

Glycine and Serine Metabolism
- NAD+ + 3-Phospho-D-glycerate → H+ + NADH + 3-Phosphohydroxypyruvate in the cytosol. phosphoglycerate dehydrogenase reversible (EC 1.1.1.95), no gene assigned.
- 5,6,7,8-Tetrahydrofolate + L-Serine ⇌ H2O + Glycine + 5,10-Methylenetetrahydrofolate in the cytosol. glycine hydroxymethyltransferase, reversible (EC 2.1.2.1), no gene assigned.

Cofactor and Prosthetic Group Biosynthesis, Porphyrin and Chlorophyll Metabolism
- ATP + H2O + Co2+ + Hydrogenobyrinate a,c diamide → ADP + 2 H+ + Phosphate + Cob(II)yrinate a,c diamide in the cytosol. cobaltochelatase (EC 6.6.1.2), no gene assigned.

Heme synthesis
- L-Glutamate 1-semialdehyde → 5-Amino-4-oxopentanoate in the cytosol. glutamate-1-semialdehyde aminotransferase, no gene assigned.

Inositol phosphate metabolism
- D-Glucose 6-phosphate → 1D-myo-Inositol 1-phosphate in the cytosol. myo-Inositol-1-phosphate synthase (EC 5.5.1.4), no gene assigned.

Terpenoid Biosynthesis
- 3 H+ + 3 NADPH + Geranylgeranyl diphosphate → 3 NADP+ + Phytyl diphosphate in the cytosol. geranylgeranyl diphosphate reductase (EC 1.3.1.83), no gene assigned.

Phenylalanine, tyrosine and tryptophan biosynthesis
- chorismate + Ammonium → H+ + Pyruvate + H2O + Anthranilate in the cytosol. Anthranilate synthase 2 (EC 4.1.3.27), no gene assigned.

Glycerolipid metabolism
- NAD+ + H2O + D-Glyceraldehyde ⇌ 2 H+ + NADH + (R)-Glycerate in the cytosol. D-Glyceraldehyde dehydrogenase (EC 1.2.1.3), no gene assigned.

Phylloquinone biosynthesis
- S-Adenosyl-L-methionine + Demethylphylloquinone → H+ + S-Adenosyl-L-homocysteine + Phylloquinone in the cytosol. demethylphylloquinone methyltransferase (EC 2.1.1.163), no gene assigned.

Glycine, serine and threonine metabolism
- L-Serine → Pyruvate + Ammonium in the cytosol. L-serine ammonia-lyase (EC 4.3.1.15, 4.3.1.17, 4.3.1.19), no gene assigned.

Methionine and cysteine metabolism
- Acetyl-CoA + L-Serine → CoA + O-Acetyl-L-serine in the cytosol. serine O-acetyltransferase, irreversible, no gene assigned.

Purine synthesis
- ATP + Glycine + 5-Phospho-beta-D-ribosylamine → ADP + H+ + Phosphate + N1-(5-Phospho-D-ribosyl)glycinamide in the cytosol. phosphoribosylglycinamide synthetase, no gene assigned.
- ATP + L-Aspartate + 5-amino-1-(5-phospho-D-ribosyl)imidazole-4-carboxylate ⇌ ADP + H+ + Phosphate + (S)-2-[5-Amino-1-(5-phospho-D-ribosyl)imidazole-4-carboxamido]succinate in the cytosol. phosphoribosylaminoimidazolesuccinocarboxamide synthase, no gene assigned.

UREA CYCLE
- 2 H+ + H2O + Urea → CO2 + 2 Ammonium in the cytosol. urease (EC 3.5.1.5), no gene assigned.

Photorespiration/Glyoxylate Degredation
- H+ + Oxalate → CO2 + Formate in the cytosol. oxalate decarboxylase (EC 4.1.1.2), no gene assigned.

Transport: Thylakoid Membrane
- O2 [thylakoid lumen] ⇌ O2 [cytosol]. O2 transport (diffusion), lumen, no gene assigned.
- H2O [thylakoid lumen] ⇌ H2O [cytosol]. H2O transport via diffusion (tilacoid), no gene assigned.

Aminosugar metabolism
- H2O + UDP-N-acetyl-D-glucosamine ⇌ H+ + UDP + N-Acetyl-D-mannosamine in the cytosol. UDP-N-acetyl-D-glucosamine 2-epimerase (Hydrolysis) (EC 3.2.1.183, 5.1.3.14, 5.1.3.7), no gene assigned.

Carbohydrate Metabolism
- (S)-2-Acetolactate + H+ ⇌ CO2 + R-Acetoin in the cytosol. Acetolactate decarboxylase (EC 4.1.1.5), no gene assigned.